6-hydroxymethyl-dihydropterin diphosphate biosynthesis II (Methanocaldococcus) in Mucilaginibacter auburnensis
Subsystem of 1457233.0 (lanl/friendlyNets), a genome-scale metabolic model of Mucilaginibacter auburnensis. It holds 3 reactions.
The model file names no subsystems; reactions are grouped by the subsystem or pathway that their identifiers have in BiGG, VMH, KEGG or MetaCyc, so a group may be only a fragment of its pathway.

reaction | equation | compartment | EC | gene rule | PMID
rxn20834_c0: GTP cyclohydrolase IV | H2O + GTP -> PPi + Formate + 2 H+ + (4R)-4-[(S)-(2-amino-4-oxo-3,4,7,8-tetrahydropteridin-6-yl)(hydroxy)methyl]-1,3,2-dioxaphospholan-2-olate 2-oxide | cytosol | 3.5.4.39 | - | -
rxn22816_c0: 7,8-dihydroneopterin 2',3'-cyclic phosphate 2'-phosphodiesterase | (4R)-4-[(S)-(2-amino-4-oxo-3,4,7,8-tetrahydropteridin-6-yl)(hydroxy)methyl]-1,3,2-dioxaphospholan-2-olate 2-oxide + H2O -> (1S,2R)-1-(2-amino-4-oxo-3,4,7,8-tetrahydropteridin-6-yl)-1,3-dihydroxypropan-2-yl phosphate + H+ | cytosol | - | - | -
rxn22817_c0: RXN-12358 | H2O + (1S,2R)-1-(2-amino-4-oxo-3,4,7,8-tetrahydropteridin-6-yl)-1,3-dihydroxypropan-2-yl phosphate -> Phosphate + Dihydroneopterin | cytosol | 3.6.1.- | - | -